Pathway: Viral life cycle - HIV-1 - Mycobacterium tuberculosis BT2
KEGG pathway mtuu03250
Organism: Mycobacterium tuberculosis BT2 (Prokaryotes > Bacteria > Actinomycetota > Mycobacterium)
Projected from a reference pathway through KEGG orthologs, so not all of it need apply to this organism.
Class: Genetic Information Processing > Information processing in viruses

Genes:
  ppiA (HKBT2_0013): iron-regulated peptidyl-prolyl-cis-trans-isomerase A [K03767; EC 5.2.1.8]
